Porphyrin and chlorophyll metabolism in Lachnospiraceae bacterium 5_1_57FAA
Subsystem of 658085.0 (lanl/friendlyNets), a genome-scale metabolic model of Lachnospiraceae bacterium 5_1_57FAA. It holds 35 reactions and 21 genes.
The model file names no subsystems; reactions are grouped by the subsystem or pathway that their identifiers have in BiGG, VMH, KEGG or MetaCyc, so a group may be only a fragment of its pathway.

1. ATP:cob(I)yrinic acid-a,c-diamide Cobeta-adenosyltransferase (rxn03535_c0), EC 2.5.1.17
   Cob(I)yrinate diamide + ATP + H+ => Triphosphate + Adenosyl cobyrinate diamide  (cytosol)
   Genes: EGN32586.1

2. adenosylcobyric acid synthase (glutamine-hydrolysing) (rxn03540_c0), EC 6.3.5.10
   4 H2O + 4 ATP + 4 L-Glutamine + Adenosyl cobyrinate diamide => 4 ADP + 4 Phosphate + 4 L-Glutamate + 4 H+ + Adenosylcobyric acid  (cytosol)
   Genes: EGN37645.1

3. L-Glutamate:tRNA(Glu) ligase (AMP-forming) (rxn06937_c0), EC 6.1.1.17, 6.1.1.24
   tRNA-Glu + ATP + L-Glutamate => L-Glutamyl-tRNA-Glu + PPi + AMP + H+  (cytosol)
   Genes: EGN38409.1 or EGN38409.1

4. L-glutamate-semialdehyde: NADP+ oxidoreductase(L-glutamyl-tRNA(Glu)-forming) (rxn06591_c0), EC 1.2.1.70
   NADPH + H+ + L-Glutamyl-tRNA-Glu => NADP + L-Glutamate1-semialdehyde + tRNA-Glu  (cytosol)

5. (S)-4-Amino-5-oxopentanoate 4,5-aminomutase (rxn01629_c0), EC 5.4.3.8
   L-Glutamate1-semialdehyde => 5-Aminolevulinate  (cytosol)

6. 5-aminolevulinate hydro-lyase (adding 5-aminolevulinate and cyclizing; porphobilinogen-forming) (rxn00029_c0), EC 4.2.1.24
   2 5-Aminolevulinate => 2 H2O + H+ + Porphobilinogen  (cytosol)
   Genes: EGN37633.1

7. porphobilinogen:(4-[2-carboxyethyl]-3-[carboxymethyl]pyrrol-2-yl)methyltransferase (hydrolysing) (rxn00060_c0), EC 2.5.1.61, 4.3.1.8
   4 Porphobilinogen + H2O => Hydroxymethylbilane + 4 NH3  (cytosol)
   Genes: EGN37634.1

8. Hydroxymethylbilane hydro-lyase(cyclizing) (rxn02264_c0), EC 4.2.1.75
   Hydroxymethylbilane => UroporphyrinogenIII + H2O  (cytosol)

9. S-Adenosyl-L-methionine:uroporphyrin-III C-methyltransferase (rxn02287_c0), EC 2.1.1.107
   2 S-Adenosyl-L-methionine + UroporphyrinogenIII => 2 S-Adenosyl-homocysteine + H+ + Precorrin 2  (cytosol)

10. cobalt-precorrin-4 methyltransferase (rxn04048_c0), EC 2.1.1.133
   S-Adenosyl-L-methionine + Cobalt-precorrin 4 <=> S-Adenosyl-homocysteine + Cobalt-precorrin 5 + H+  (cytosol)
   Genes: EGN37657.1

11. S-Adenosyl-L-methionine:precorrin-4 C20-methyltransferase (rxn02775_c0), EC 2.1.1.130
   Precorrin 2 + S-Adenosyl-L-methionine <=> Precorrin 3A + S-Adenosyl-homocysteine + H+  (cytosol)
   Genes: EGN37659.1

12. S-adenosyl-L-methionine:cobalt-precorrin-5B (C1)-methyltransferase (rxn07587_c0), EC 2.1.1.195
   S-Adenosyl-L-methionine + Cobalt-precorrin 5B <=> Cobalt-precorrin 6 + S-Adenosyl-homocysteine + H+  (cytosol)
   Genes: EGN37660.1

13. precorrin-3B C17-methyltransferase (rxn04047_c0), EC 2.1.1.131
   Cobalt-precorrin 3 + S-Adenosyl-L-methionine <=> S-Adenosyl-homocysteine + Cobalt-precorrin 4  (cytosol)
   Genes: EGN37655.1

14. rxn07588 (rxn07588_c0), EC 2.1.1.-, 2.1.1.132
   Cobalt-precorrin 6B + S-Adenosyl-L-methionine <=> S-Adenosyl-homocysteine + H+ + Cobalt-precorrin 7  (cytosol)
   Genes: EGN37654.1

15. S-adenosyl-L-methionine:cobalt-precorrin-7 C5-methyltransferase (rxn39860_c0), EC 2.1.1.289
   S-Adenosyl-L-methionine + Cobalt-precorrin 7 <=> S-Adenosyl-homocysteine + H+ + Cobalt-precorrin 8  (cytosol)
   Genes: EGN37654.1

16. S-adenosyl-L-methionine:cobalt-factor-II C20-methyltransferase (rxn14270_c0), EC 2.1.1.151
   S-Adenosyl-L-methionine + Cobalt-precorrin 2 <=> Cobalt-factor III + S-Adenosyl-homocysteine + H+  (cytosol)
   Genes: EGN37658.1

17. precorrin-8X methylmutase (rxn04052_c0), EC 5.4.1.2, 5.4.99.60
   Cobalt-precorrin 8 + 2 H+ <=> Cobyrinate  (cytosol)
   Genes: EGN37644.1

18. cobyrinate:L-glutamine amido-ligase (ADP-forming) (rxn06979_c0), EC 6.3.5.11
   2 H2O + 2 ATP + 2 L-Glutamine + Cobyrinate => Cob(II)yrinate diamide + 2 ADP + 2 Phosphate + 2 L-Glutamate + 2 H+  (cytosol)
   Genes: EGN37653.1

19. S-adenosyl-L-methionine:precorrin-7 C15-methyltransferase (C-12-decarboxylating) (rxn07589_c0), EC 2.1.1.196
   Cobalt-precorrin 7 + S-Adenosyl-L-methionine => CO2 + S-Adenosyl-homocysteine + Cobalt-precorrin 8  (cytosol)
   Genes: EGN37654.1

20. precorrin-6A reductase (rxn04050_c0), EC 1.3.1.54
   NADPH + H+ + Cobalt-precorrin 6 <=> NADP + Cobalt-precorrin 6B  (cytosol)
   Genes: EGN37654.1

21. cobalt-precorrin 5A acylhydrolase (rxn07586_c0), EC 3.7.1.12
   H2O + Cobalt-precorrin 5 <=> Cobalt-precorrin 5B + Acetaldehyde  (cytosol)
   Genes: EGN37656.1

22. S-Adenosyl-L-methionine:uroporphyrin-III C-methyltransferase (rxn02774_c0), EC 1.3.1.76
   NAD + Precorrin 2 => NADH + 2 H+ + Sirohydrochlorin  (cytosol)

23. sirohydrochlorin cobalt-lyase (rxn04045_c0), EC 4.99.1.3
   Co2+ + Sirohydrochlorin <=> Cobalt-precorrin 2 + 2 H+  (cytosol)
   Genes: EGN37637.1

24. S-Adenosyl-L-methionine:uroporphyrin-III C-methyltransferase (rxn02056_c0), EC 4.99.1.4
   Sirohydrochlorin + Fe2+ => 2 H+ + Siroheme  (cytosol)

25. adenosylcobyric acid:(R)-1-aminopropan-2-yl phosphate ligase (rxn04384_c0), EC 6.3.1.10
   (R)-1-Aminopropan-2-yl phosphate + Adenosylcobyric acid + ATP => Adenosyl cobinamide phosphate + ADP + Phosphate + H+  (cytosol)
   Genes: EGN37647.1

26. Adenosyl cobinamide phosphate guanyltransferase (rxn03537_c0), EC 2.7.7.62
   GTP + Adenosyl cobinamide phosphate => Adenosylcobinamide-GDP + PPi + H+  (cytosol)
   Genes: EGN37651.1

27. Adenosylcobalamin 5'-phosphate synthase (rxn03538_c0), EC 2.7.8.26
   alpha-Ribazole + Adenosylcobinamide-GDP <=> Calomide + H+ + GMP  (cytosol)
   Genes: EGN37650.1

28. adenosylcobyric acid:(R)-1-aminopropan-2-ol ligase (ADP-forming) (rxn05054_c0), EC 6.3.1.10
   1-Aminopropan-2-ol + ATP + Adenosylcobyric acid => ADP + Phosphate + H+ + Adenosyl cobinamide  (cytosol)
   Genes: EGN37647.1

29. Adenosyl cobinamide kinase (rxn03536_c0), EC 2.7.1.156
   ATP + Adenosyl cobinamide => ADP + H+ + Adenosyl cobinamide phosphate  (cytosol)

30. L-threonine-O-3-phosphate carboxy-lyase (rxn04385_c0), EC 4.1.1.81
   L-Threonine phosphate + H+ => CO2 + (R)-1-Aminopropan-2-yl phosphate  (cytosol)
   Genes: EGN37646.1

31. ATP:cobinamide Cobeta-adenosyltransferase (rxn05029_c0), EC 2.5.1.17
   Cobinamide + ATP + H+ => Adenosyl cobinamide + Triphosphate  (cytosol)
   Genes: EGN32586.1

32. ATP:cob(I)alamin Co-beta-adenosyltransferase (rxn01084_c0), EC 2.5.1.17
   Cbl + ATP => Calomide + Triphosphate  (cytosol)
   Genes: EGN32586.1

33. Nicotinate-nucleotide:dimethylbenzimidazole phospho-D-ribosyltransferase (rxn02897_c0), EC 2.4.2.21
   Dimethylbenzimidazole + Nicotinate ribonucleotide <=> H+ + Niacin + alpha-Ribazole 5'-phosphate  (cytosol)
   Genes: EGN37652.1

34. alpha-ribazole 5-phosphate phosphatase (rxn03150_c0), EC 3.1.3.73
   alpha-Ribazole 5'-phosphate + H2O => alpha-Ribazole + Phosphate  (cytosol)
   Genes: EGN37648.1

35. 7(1)-hydroxychlorophyll-a:NAD+ oxidoreductase (rxn15939_c0), EC 1.1.1.294
   NAD + 7(1)-Hydroxychlorophyll a => NADH + H+ + Chlorophyll b  (cytosol)

Genes: EGN37657.1, EGN37647.1, EGN37659.1, EGN37634.1, EGN32586.1, EGN38409.1, EGN37633.1, EGN37646.1, EGN37645.1, EGN37644.1, EGN37651.1, EGN37656.1, EGN37637.1, EGN37660.1, EGN37648.1, EGN37650.1, EGN37653.1, EGN37652.1, EGN37655.1, EGN37654.1, EGN37658.1